# Valine, leucine and isoleucine biosynthesis - Bacillus sp. 1NLA3E
KEGG pathway baci00290
Organism: Bacillus sp. 1NLA3E (Prokaryotes > Bacteria > Bacilli > Bacillus)
Projected from a reference pathway through KEGG orthologs, so not all of it need apply to this organism.
Class: Metabolism > Amino acid metabolism

Valine/isoleucine biosynthesis, pyruvate => valine / 2-oxobutanoate => isoleucine (module M00019, complete in this genome):
1. Pyruvate => (S)-2-Acetolactate. (S)-2-Acetolactate + CO2 <=> 2 Pyruvate (R00226, EC 2.2.1.6). Catalysed by acetolactate synthase I/II/III large subunit: B1NLA3E_11275, B1NLA3E_16885, B1NLA3E_20185; acetolactate synthase I/III small subunit: ilvH (B1NLA3E_16880).
2. (S)-2-Acetolactate <=> 3-Hydroxy-3-methyl-2-oxobutanoic acid (R05071, EC 1.1.1.86). Catalysed by ketol-acid reductoisomerase: B1NLA3E_16875.
3. 3-Hydroxy-3-methyl-2-oxobutanoic acid <=> (R)-2,3-Dihydroxy-3-methylbutanoate. (R)-2,3-Dihydroxy-3-methylbutanoate + NADP+ <=> 3-Hydroxy-3-methyl-2-oxobutanoic acid + NADPH + H+ (R04440, EC 1.1.1.86). Catalysed by ketol-acid reductoisomerase: B1NLA3E_16875.
  Alternative to steps 2-3: (S)-2-Acetolactate => (R)-2,3-Dihydroxy-3-methylbutanoate. (R)-2,3-Dihydroxy-3-methylbutanoate + NADP+ <=> (S)-2-Acetolactate + NADPH + H+ (R04439, EC 1.1.1.86). Catalysed by ketol-acid reductoisomerase: B1NLA3E_16875.
4. (R)-2,3-Dihydroxy-3-methylbutanoate => 3-Methyl-2-oxobutanoic acid. (R)-2,3-Dihydroxy-3-methylbutanoate <=> 3-Methyl-2-oxobutanoic acid + H2O (R04441, EC 4.2.1.9). Catalysed by dihydroxy-acid dehydratase: B1NLA3E_10430.
5. 3-Methyl-2-oxobutanoic acid => L-Valine. L-Valine + 2-Oxoglutarate <=> 3-Methyl-2-oxobutanoic acid + L-Glutamate (R01214, EC 2.6.1.42). Catalysed by branched-chain amino acid aminotransferase: B1NLA3E_12665.
6. New starting compound: 2-Oxobutanoate => (S)-2-Aceto-2-hydroxybutanoate. Pyruvate + 2-Oxobutanoate <=> (S)-2-Aceto-2-hydroxybutanoate + CO2 (R08648, EC 2.2.1.6). Catalysed by acetolactate synthase I/II/III large subunit: B1NLA3E_11275, B1NLA3E_16885, B1NLA3E_20185; acetolactate synthase I/III small subunit: ilvH.
7. (S)-2-Aceto-2-hydroxybutanoate <=> (R)-3-Hydroxy-3-methyl-2-oxopentanoate (R05069, EC 1.1.1.86). Catalysed by ketol-acid reductoisomerase: B1NLA3E_16875.
8. (R)-3-Hydroxy-3-methyl-2-oxopentanoate <=> (R)-2,3-Dihydroxy-3-methylpentanoate. (R)-2,3-Dihydroxy-3-methylpentanoate + NADP+ <=> (R)-3-Hydroxy-3-methyl-2-oxopentanoate + NADPH + H+ (R05068, EC 1.1.1.86). Catalysed by ketol-acid reductoisomerase: B1NLA3E_16875.
9. (R)-2,3-Dihydroxy-3-methylpentanoate => (S)-3-Methyl-2-oxopentanoic acid. (R)-2,3-Dihydroxy-3-methylpentanoate <=> (S)-3-Methyl-2-oxopentanoic acid + H2O (R05070, EC 4.2.1.9). Catalysed by dihydroxy-acid dehydratase: B1NLA3E_10430.
10. (S)-3-Methyl-2-oxopentanoic acid => L-Isoleucine. L-Isoleucine + 2-Oxoglutarate <=> (S)-3-Methyl-2-oxopentanoic acid + L-Glutamate (R02199, EC 2.6.1.42). Catalysed by branched-chain amino acid aminotransferase: B1NLA3E_12665.

Leucine biosynthesis, 2-oxoisovalerate => 2-oxoisocaproate (module M00432, complete in this genome):
1. 3-Methyl-2-oxobutanoic acid + Acetyl-CoA => alpha-Isopropylmalate. alpha-Isopropylmalate + CoA <=> Acetyl-CoA + 3-Methyl-2-oxobutanoic acid + H2O (R01213, EC 2.3.3.13). Catalysed by 2-isopropylmalate synthase: B1NLA3E_16870.
2. alpha-Isopropylmalate <=> (2R,3S)-3-Isopropylmalate. alpha-Isopropylmalate <=> 2-Isopropylmaleate + H2O (R03968, EC 4.2.1.33). Catalysed by 3-isopropylmalate/(R)-2-methylmalate dehydratase large subunit: B1NLA3E_16860; 3-isopropylmalate/(R)-2-methylmalate dehydratase small subunit: leuD (B1NLA3E_16855). Then: (2R,3S)-3-Isopropylmalate <=> 2-Isopropylmaleate + H2O (R04001, EC 4.2.1.33). Catalysed by 3-isopropylmalate/(R)-2-methylmalate dehydratase large subunit: B1NLA3E_16860; 3-isopropylmalate/(R)-2-methylmalate dehydratase small subunit: leuD.
3. (2R,3S)-3-Isopropylmalate => 4-Methyl-2-oxopentanoate. (2R,3S)-3-Isopropylmalate + NAD+ <=> (2S)-2-Isopropyl-3-oxosuccinate + NADH + H+ (R04426, EC 1.1.1.85). Catalysed by 3-isopropylmalate dehydrogenase: B1NLA3E_16865. Then: 4-Methyl-2-oxopentanoate + CO2 <=> (2S)-2-Isopropyl-3-oxosuccinate (R01652). Non-enzymatic.

Isoleucine biosynthesis, pyruvate => 2-oxobutanoate (module M00535, partly present):
1. Pyruvate => (R)-2-Methylmalate. Reaction R07399. No gene is listed for this step.
2. (R)-2-Methylmalate => 2-Methylmaleate. (R)-2-Methylmalate <=> 2-Methylmaleate + H2O (R03896, EC 4.2.1.35). Catalysed by 3-isopropylmalate/(R)-2-methylmalate dehydratase large subunit: B1NLA3E_16860; 3-isopropylmalate/(R)-2-methylmalate dehydratase small subunit: leuD.
3. 2-Methylmaleate => D-erythro-3-Methylmalate. 2-Methylmaleate + H2O <=> D-erythro-3-Methylmalate (R03898, EC 4.2.1.35). Catalysed by 3-isopropylmalate/(R)-2-methylmalate dehydratase large subunit: B1NLA3E_16860; 3-isopropylmalate/(R)-2-methylmalate dehydratase small subunit: leuD.
4. D-erythro-3-Methylmalate => 2-Oxobutanoate. 2-Oxobutanoate + CO2 + NADH + H+ <=> D-erythro-3-Methylmalate + NAD+ (R00994, EC 1.1.1.85). Catalysed by 3-isopropylmalate dehydrogenase: B1NLA3E_16865.

Further reactions:
  L-Threonine => 2-Oxobutanoate. L-Threonine <=> 2-Oxobutanoate + Ammonia (R00996, EC 4.3.1.19). Catalysed by threonine dehydratase: B1NLA3E_10340, B1NLA3E_14210.
  3-Methyl-2-oxobutanoic acid => L-Valine. L-Valine + H2O + NAD+ <=> 3-Methyl-2-oxobutanoic acid + Ammonia + NADH + H+ (R01434, EC 1.4.1.9). Catalysed by leucine dehydrogenase: B1NLA3E_15390.
  (S)-3-Methyl-2-oxopentanoic acid => L-Isoleucine. L-Isoleucine + NAD+ + H2O <=> (S)-3-Methyl-2-oxopentanoic acid + Ammonia + NADH + H+ (R02196, EC 1.4.1.9). Catalysed by leucine dehydrogenase: B1NLA3E_15390.
  L-Leucine <=> 4-Methyl-2-oxopentanoate. L-Leucine + H2O + NAD+ <=> 4-Methyl-2-oxopentanoate + Ammonia + NADH + H+ (R01088, EC 1.4.1.9). Catalysed by leucine dehydrogenase: B1NLA3E_15390.
  L-Leucine <=> 4-Methyl-2-oxopentanoate. L-Leucine + 2-Oxoglutarate <=> 4-Methyl-2-oxopentanoate + L-Glutamate (R01090, EC 2.6.1.42). Catalysed by branched-chain amino acid aminotransferase: B1NLA3E_12665.

Modules complete in this genome:
  Valine/isoleucine biosynthesis, pyruvate => valine / 2-oxobutanoate => isoleucine (M00019)
  Isoleucine biosynthesis, threonine => 2-oxobutanoate => isoleucine (M00570)
  Leucine biosynthesis, 2-oxoisovalerate => 2-oxoisocaproate (M00432)
